Cardiolipin Biosynthesis CL(i-14:0/i-12:0/i-16:0/a-17:0)[rac] (SMP0432296)

Organism: Mus musculus
Category: Metabolite Pathway / Metabolic

Summary:
Cardiolipin (CL) is an important component of the inner mitochondrial membrane where it constitutes about 20% of the total lipid composition. It is essential for the optimal function of numerous enzymes that are involved in mitochondrial energy metabolism (Wikipedia). Cardiolipin biosynthesis occurs mainly in the mitochondria, but there also exists an alternative synthesis route for CDP-diacylglycerol that takes place in the endoplasmic reticulum. This second route may supplement this pathway. All membrane-localized enzymes are coloured dark green in the image. First, dihydroxyacetone phosphate (or glycerone phosphate) from glycolysis is used by the cytosolic enzyme glycerol-3-phosphate dehydrogenase [NAD(+)] to synthesize sn-glycerol 3-phosphate. Second, the mitochondrial outer membrane enzyme glycerol-3-phosphate acyltransferase esterifies an acyl-group to the sn-1 position of sn-glycerol 3-phosphate to form 1-acyl-sn-glycerol 3-phosphate (lysophosphatidic acid or LPA). Third, the enzyme 1-acyl-sn-glycerol-3-phosphate acyltransferase converts LPA into phosphatidic acid (PA or 1,2-diacyl-sn-glycerol 3-phosphate) by esterifying an acyl-group to the sn-2 position of the glycerol backbone. PA is then transferred to the inner mitochondrial membrane to continue cardiolipin synthesis. Fourth, magnesium-dependent phosphatidate cytidylyltransferase catalyzes the conversion of PA into CDP-diacylglycerol. Fifth, CDP-diacylglycerol--glycerol-3-phosphate 3-phosphatidyltransferase synthesizes phosphatidylglycerophosphate (PGP). Sixth, phosphatidylglycerophosphatase and protein-tyrosine phosphatase dephosphorylates PGP to form phosphatidylglycerol (PG). Last, cardiolipin synthase catalyzes the synthesis of cardiolipin by transferring a phosphatidyl group from a second CDP-diacylglycerol to PG. It requires a divalent metal cation cofactor.

References:
PMID 3027100, PMID 3755721, PMID 3015943, PMID 1721057, PMID 16682971, PMID 16141072